One subsystem of KBase model GCF_000317695.1, a genome-scale metabolic model of Anabaena cylindrica PCC 7122: 17 reactions and 14 genes.
The model file names no subsystems; reactions are grouped by the subsystem or pathway that their identifiers have in BiGG, VMH, KEGG or MetaCyc, so a group may be only a fragment of its pathway.

1. L-Tyrosine:2-oxoglutarate aminotransferase, EC 2.6.1.1, 2.6.1.5, 2.6.1.57
   2-Oxoglutarate + L-Tyrosine <=> L-Glutamate + p-hydroxyphenylpyruvate  (cytosol)
   Genes: (ANACY_RS14385 and ANACY_RS07655 and ANACY_RS11680) or ANACY_RS27190

2. 4-Hydroxyphenylpyruvate:oxygen oxidoreductase (hydroxylating,decarboxylating), EC 1.13.11.27
   O2 + p-hydroxyphenylpyruvate <=> CO2 + Homogentisate  (cytosol)
   Genes: ANACY_RS08415

3. Chorismate hydroxymutase, EC 5.4.4.2, 5.4.99.6
   Chorismate <=> Isochorismate  (cytosol)
   Genes: ANACY_RS21835

4. 2-succinyl-5-enolpyruvyl-6-hydroxy-3-cyclohexene-1-carboxylate synthase, EC 2.2.1.9
   2-Oxoglutarate + H+ + Isochorismate => CO2 + 2-Succinyl-5-enolpyruvyl-6-hydroxy-3-cyclohexene-1-carboxylate  (cytosol)
   Genes: ANACY_RS17470

5. 2-succinyl-6-hydroxy-2,4-cyclohexadiene-1-carboxylate synthase, EC 4.2.99.20
   2-Succinyl-5-enolpyruvyl-6-hydroxy-3-cyclohexene-1-carboxylate => Pyruvate + SHCHC  (cytosol)
   Genes: ANACY_RS04510

6. (1R,6R)-6-hydroxy-2-succinylcyclohexa-2,4-diene-1-carboxylate hydrolyase (2-succinylbenzoate-forming), EC 4.2.1.113
   SHCHC => H2O + Succinylbenzoate  (cytosol)
   Genes: ANACY_RS21845

7. O-Succinylbenzoate:CoA ligase (AMP-forming), EC 6.2.1.26
   ATP + CoA + Succinylbenzoate => PPi + AMP + H+ + Succinylbenzoyl-CoA  (cytosol)
   Genes: ANACY_RS21850

8. O-Succinylbenzoyl-CoA 1,4-dihydroxy-2-naphthoate-lyase, EC 4.1.3.36
   Succinylbenzoyl-CoA => CoA + 1-4-Dihydroxy-2-naphthoate  (cytosol)
   Genes: ANACY_RS07620

9. 4-(2-carboxyphenyl)-4-oxobutanoyl-CoA dehydratase (cyclizing), EC 4.1.3.36
   H+ + Succinylbenzoyl-CoA => H2O + 1,4-Dihydroxy-2-naphthoyl-CoA  (cytosol)
   Genes: ANACY_RS07620

10. S-adenosyl-L-methionine:3-(all-trans-octaprenyl)benzene-1,2-diol 2-O-methyltransferase, EC 2.1.1.222
   S-Adenosyl-L-methionine + 2-Octaprenyl-6-hydroxyphenol => S-Adenosyl-homocysteine + H+ + 2-Octaprenyl-6-methoxyphenol  (cytosol)

11. chorismate pyruvate-lyase (4-hydroxybenzoate-forming), EC 4.1.3.40
   Chorismate => Pyruvate + 4-Hydroxybenzoate  (cytosol)

12. solanesyl-diphosphate:4-hydroxybenzoate nonaprenyltransferase, EC 2.5.1.39
   4-Hydroxybenzoate + Solanesyl diphosphate <=> PPi + H+ + Nonaprenyl-4-hydroxybenzoate  (cytosol)
   Genes: ANACY_RS18345

13. all-trans-octaprenyl-diphosphate:4-hydroxybenzoate 3-octaprenyltransferase, EC 2.5.1.-, 2.5.1.39
   4-Hydroxybenzoate + Farnesylfarnesylgeraniol => PPi + H+ + 3-Octaprenyl-4-hydroxybenzoate  (cytosol)
   Genes: ANACY_RS18345

14. 3-octaprenyl-4-hydroxybenzoate carboxy-lyase, EC 4.1.1.-
   H+ + 3-Octaprenyl-4-hydroxybenzoate => CO2 + 2-Octaprenylphenol  (cytosol)
   Genes: ANACY_RS26505 or ANACY_RS14600

15. rxn03397_c0, EC 2.1.1.201
   S-Adenosyl-L-methionine + 2-Octaprenyl-6-methoxy-1,4-benzoquinone => S-Adenosyl-homocysteine + H+ + 2-Octaprenyl-3-methyl-6-methoxy-1,4-benzoquinone  (cytosol)

16. 2-Octaprenyl-3-methyl-6-methoxy-1,4-benzoquinone ,NADPH2:oxygen oxidoreductase, EC 1.14.13.-
   NADPH + O2 + H+ + 2-Octaprenyl-3-methyl-6-methoxy-1,4-benzoquinone => H2O + NADP + 2-Octaprenyl-3-methyl-5-hydroxy-6-methoxy-1,4-benzoquinone  (cytosol)

17. 3-demethylubiquinone-9 3-o-methyltransferase, EC 2.1.1.64
   S-Adenosyl-L-methionine + 2-Octaprenyl-3-methyl-5-hydroxy-6-methoxy-1,4-benzoquinone => S-Adenosyl-homocysteine + H+ + Ubiquinone-8  (cytosol)

Genes: ANACY_RS07620, ANACY_RS18345, ANACY_RS04510, ANACY_RS14385, ANACY_RS07655, ANACY_RS11680, ANACY_RS27190, ANACY_RS08415, ANACY_RS26505, ANACY_RS14600, ANACY_RS17470, ANACY_RS21850, ANACY_RS21835, ANACY_RS21845

Subsystem: Ubiquinone and other terpenoid-quinone biosynthesis